bin_084 (David-Lee86/min-com-choc): adenosine ribonucleotides de novo biosynthesis
Organism: an organism or community that the file does not name
3 reactions and 4 genes.

1. IMP:L-aspartate ligase (GDP-forming)
   L-aspartate + IMP + GTP => N6-(1,2-dicarboxyethyl)AMP + phosphate + GDP + 2 H+  (cytosol)
   Genes: bin_084_contig2_166939_168237_+

2. N6-(1,2-Dicarboxyethyl)AMP AMP-lyase
   N6-(1,2-dicarboxyethyl)AMP => AMP + fumarate  (cytosol)
   Genes: (bin_084_contig1_240666_240965_+) or (bin_084_contig1_240983_241972_+)

3. ATP:AMP phosphotransferase
   ATP + AMP <=> 2 ADP  (cytosol)
   Genes: bin_084_contig1_678813_679556_-

Genes: bin_084_contig2_166939_168237_+, bin_084_contig1_678813_679556_-, bin_084_contig1_240666_240965_+, bin_084_contig1_240983_241972_+